One subsystem of bin.9.permissive (franciscozorrilla/metaGEM), a genome-scale metabolic model of an organism or community that the file does not name: 57 reactions and 24 genes.
The model file names no subsystems; reactions are grouped by the subsystem or pathway that their identifiers have in BiGG, VMH, KEGG or MetaCyc, so a group may be only a fragment of its pathway.

reaction | equation | compartment | EC | gene rule | PMID
6 Phospho D gluconate transport inout via proton symport | H+ [extracellular space] + 6-Phospho-D-gluconate [extracellular space] ⇌ 6-Phospho-D-gluconate [cytosol] + H+ [cytosol] | several | - | - | -
4 aminobenzoate extracellular to cytosol | 4-Aminobenzoate [extracellular space] ⇌ 4-Aminobenzoate [cytosol] | several | - | - | -
L-arabinose transport via ABC system | ATP [cytosol] + H2O [cytosol] + L-Arabinose [extracellular space] → ADP [cytosol] + L-Arabinose [cytosol] + H+ [cytosol] + Phosphate [cytosol] | several | 3.6.3.17 | NODE_393_length_1258_cov_3_871987 | -
L-arabinose transport via proton symport | L-Arabinose [extracellular space] + H+ [extracellular space] ⇌ L-Arabinose [cytosol] + H+ [cytosol] | several | - | - | -
Calcium efflux  via ABC system | ATP [cytosol] + Calcium [cytosol] + H2O [cytosol] → ADP [cytosol] + H+ [cytosol] + Phosphate [cytosol] + Calcium [extracellular space] | several | 3.6.3, 3.6.3.8 | NODE_17_length_5907_cov_3_618592 | -
Cadmium transport out via ABC system | ATP [cytosol] + Cadmium [cytosol] + H2O [cytosol] → ADP [cytosol] + H+ [cytosol] + Phosphate [cytosol] + Cadmium [extracellular space] | several | 3.6.3.46 | NODE_209_length_2214_cov_2_807781 or NODE_285_length_1710_cov_3_169789 | -
Choline transport via ABC system | ATP [cytosol] + H2O [cytosol] + Choline [extracellular space] → ADP [cytosol] + Choline [cytosol] + H+ [cytosol] + Phosphate [cytosol] | several | - | NODE_402_length_1199_cov_3_045455 or NODE_51_length_4689_cov_3_190980 or NODE_81_length_3946_cov_2_565921 | -
Choline sulfate transport in via ABC system | ATP [cytosol] + H2O [cytosol] + Choline sulfate [extracellular space] → ADP [cytosol] + H+ [cytosol] + Phosphate [cytosol] + Choline sulfate [cytosol] | several | - | NODE_402_length_1199_cov_3_045455 | -
COAt | CoA [extracellular space] ⇌ CoA [cytosol] | several | - | - | -
Cys Gly transport in via symport | Cys-Gly [extracellular space] + H+ [extracellular space] → Cys-Gly [cytosol] + H+ [cytosol] | several | - | - | -
Dodecanoate transport via proton symport | Dodecanoate (n-C12:0) [periplasm] + H+ [periplasm] → Dodecanoate (n-C12:0) [cytosol] + H+ [cytosol] | several | - | - | -
Iron (II) transport via ABC system | ATP [cytosol] + H2O [cytosol] + Fe2+ [extracellular space] → ADP [cytosol] + Fe2+ [cytosol] + H+ [cytosol] + Phosphate [cytosol] | several | - | NODE_218_length_2153_cov_3_126311 or NODE_234_length_2014_cov_2_249107 or NODE_29_length_5450_cov_2_201297 or NODE_71_length_4124_cov_3_036373 | -
Iron (III) transport via ABC system | ATP [cytosol] + H2O [cytosol] + Fe3+ [extracellular space] → ADP [cytosol] + Fe3+ [cytosol] + H+ [cytosol] + Phosphate [cytosol] | several | 3.6.3.30 | NODE_218_length_2153_cov_3_126311 or NODE_29_length_5450_cov_2_201297 or NODE_393_length_1258_cov_3_871987 | -
Folate transport via proton simport | H+ [extracellular space] + Folate [extracellular space] ⇌ H+ [cytosol] + Folate [cytosol] | several | - | - | -
Formate transport in via proton symport | Formate [extracellular space] + H+ [extracellular space] → Formate [cytosol] + H+ [cytosol] | several | - | NODE_19_length_5894_cov_2_939544 | -
Fumarate reversible transport via symport | Fumarate [extracellular space] + H+ [extracellular space] ⇌ Fumarate [cytosol] + H+ [cytosol] | several | - | - | -
Glucose 1 phosphate transport via phosphate antiport | 2 Phosphate [cytosol] + D-Glucose 1-phosphate [extracellular space] → D-Glucose 1-phosphate [cytosol] + 2 Phosphate [extracellular space] | several | - | - | -
D-glucose transport via PEP:Pyr PTS | Phosphoenolpyruvate [cytosol] + D-Glucose [extracellular space] → D-Glucose 6-phosphate [cytosol] + Pyruvate [cytosol] | several | - | - | -
L-glutamine transport via ABC system | ATP [cytosol] + H2O [cytosol] + L-Glutamine [extracellular space] → ADP [cytosol] + L-Glutamine [cytosol] + H+ [cytosol] + Phosphate [cytosol] | several | 3.6.3.21 | NODE_169_length_2546_cov_3_147330 and NODE_393_length_1258_cov_3_871987 | -
L-glutamate transport via ABC system | ATP [cytosol] + H2O [cytosol] + L-Glutamate [extracellular space] → ADP [cytosol] + L-Glutamate [cytosol] + H+ [cytosol] + Phosphate [cytosol] | several | 3.6.3.21 | NODE_393_length_1258_cov_3_871987 | -
Glycine betaine transport via ABC system | ATP [cytosol] + H2O [cytosol] + Glycine betaine [extracellular space] → ADP [cytosol] + Glycine betaine [cytosol] + H+ [cytosol] + Phosphate [cytosol] | several | - | NODE_402_length_1199_cov_3_045455 or NODE_51_length_4689_cov_3_190980 or NODE_81_length_3946_cov_2_565921 | -
Glycine betaine transport via proton symport, reversible | Glycine betaine [extracellular space] + H+ [extracellular space] ⇌ Glycine betaine [cytosol] + H+ [cytosol] | several | - | - | -
Sn-Glycerol 3-phosphate transport via ABC system | ATP [cytosol] + H2O [cytosol] + Glycerol 3-phosphate [extracellular space] → ADP [cytosol] + Glycerol 3-phosphate [cytosol] + H+ [cytosol] + Phosphate [cytosol] | several | 3.6.3.20 | NODE_218_length_2153_cov_3_126311 | -
Hexadecanoate transport via proton symport | H+ [periplasm] + Hexadecanoate (n-C16:0) [periplasm] → H+ [cytosol] + Hexadecanoate (n-C16:0) [cytosol] | several | - | - | -
L histidine reversible transport via proton symport | H+ [extracellular space] + L-Histidine [extracellular space] ⇌ H+ [cytosol] + L-Histidine [cytosol] | several | - | - | -
Ydroxyphenylacetate transport in via proton symporter | H+ [extracellular space] + 4-Hydroxyphenylacetate [extracellular space] ⇌ H+ [cytosol] + 4-Hydroxyphenylacetate [cytosol] | several | - | - | -
Inositol transport in via ABC transport | ATP [cytosol] + H2O [cytosol] + Myo-Inositol [extracellular space] → ADP [cytosol] + H+ [cytosol] + Myo-Inositol [cytosol] + Phosphate [cytosol] | several | - | NODE_218_length_2153_cov_3_126311 | -
Potassium transport via uniport (facilitated diffusion) | Potassium [extracellular space] → Potassium [cytosol] | several | - | NODE_222_length_2130_cov_2_417349 | -
Lactose transport via ABC system (import) | ATP [cytosol] + H2O [cytosol] + Lactose [extracellular space] → ADP [cytosol] + H+ [cytosol] + Lactose [cytosol] + Phosphate [cytosol] | several | - | NODE_218_length_2153_cov_3_126311 | -
MAN1P transport inout via proton symport | H+ [extracellular space] + D-Mannose 1-phosphate [extracellular space] ⇌ H+ [cytosol] + D-Mannose 1-phosphate [cytosol] | several | - | - | -
L-methionine transport via ABC system | ATP [cytosol] + H2O [cytosol] + L-Methionine [extracellular space] → ADP [cytosol] + H+ [cytosol] + L-Methionine [cytosol] + Phosphate [cytosol] | several | - | NODE_402_length_1199_cov_3_045455 or NODE_81_length_3946_cov_2_565921 | -
L methionine R oxide transport via ABC system | ATP [cytosol] + H2O [cytosol] + L methionine R oxide [extracellular space] → ADP [cytosol] + H+ [cytosol] + Phosphate [cytosol] + L methionine R oxide [cytosol] | several | - | NODE_402_length_1199_cov_3_045455 | -
Magnesium transport in/out via permease (no H+) | Magnesium [extracellular space] → Magnesium [cytosol] | several | - | NODE_273_length_1786_cov_3_222415 or NODE_417_length_1128_cov_2_904007 | -
Manganese transport via ABC system | ATP [cytosol] + H2O [cytosol] + Mn2+ [extracellular space] → ADP [cytosol] + H+ [cytosol] + Mn2+ [cytosol] + Phosphate [cytosol] | several | 3.6.3.35 | NODE_393_length_1258_cov_3_871987 | -
Nitrite transport in via proton symport, reversible | H+ [extracellular space] + Nitrite [extracellular space] ⇌ H+ [cytosol] + Nitrite [cytosol] | several | - | - | -
Nitrate transport in via proton symport | H+ [extracellular space] + Nitrate [extracellular space] → H+ [cytosol] + Nitrate [cytosol] | several | - | - | -
O-antigen unit (O5) translocase | H+ [periplasm] + Undecaprenyl diphosphate galactose-rhamnose-mannose-abequose-acetyl [cytosol] → H+ [cytosol] + Undecaprenyl diphosphate galactose-rhamnose-mannose-abequose-acetyl [periplasm] | several | - | - | -
O-antigen unit (O5) translocase | Undecaprenyl diphosphate galactose-rhamnose-mannose-abequose-acetyl [periplasm] → Undecaprenyl diphosphate galactose-rhamnose-mannose-abequose-acetyl [extracellular space] | several | - | - | -
Octadecanoate transport via proton symport | H+ [periplasm] + Octadecanoate (n-C18:0) [periplasm] → H+ [cytosol] + Octadecanoate (n-C18:0) [cytosol] | several | - | - | -
PACt2r | H+ [extracellular space] + Phenylacetic acid [extracellular space] ⇌ H+ [cytosol] + Phenylacetic acid [cytosol] | several | - | - | -
Phosphate transport via ABC system | ATP [cytosol] + H2O [cytosol] + Phosphate [extracellular space] → ADP [cytosol] + H+ [cytosol] + 2 Phosphate [cytosol] | several | 3.6.3.27 | NODE_61_length_4409_cov_1_989665 | -
L-proline transport via ABC system | ATP [cytosol] + H2O [cytosol] + L-Proline [extracellular space] → ADP [cytosol] + H+ [cytosol] + Phosphate [cytosol] + L-Proline [cytosol] | several | - | NODE_402_length_1199_cov_3_045455 or NODE_416_length_1134_cov_3_378128 or NODE_81_length_3946_cov_2_565921 | -
Putrescine transport via ABC system | ATP [cytosol] + H2O [cytosol] + Putrescine [extracellular space] → ADP [cytosol] + H+ [cytosol] + Phosphate [cytosol] + Putrescine [cytosol] | several | 3.6.3.31 | NODE_239_length_1968_cov_2_274961 | -
SKMt2 | H+ [extracellular space] + Shikimate [extracellular space] ⇌ H+ [cytosol] + Shikimate [cytosol] | several | - | - | -
Sulfur diffusion | Sulfur [extracellular space] ⇌ Sulfur [cytosol] | several | - | none (spontaneous) | -
Succinate transport via diffusion (periplasm to cytosol) | H+ [periplasm] + Succinate [periplasm] → H+ [cytosol] + Succinate [cytosol] | several | - | - | -
Tetradecanoate transport via proton symport | H+ [periplasm] + Tetradecanoate (n-C14:0) [periplasm] → H+ [cytosol] + Tetradecanoate (n-C14:0) [cytosol] | several | - | - | -
Uracil transport in via proton symport | H+ [extracellular space] + Uracil [extracellular space] → H+ [cytosol] + Uracil [cytosol] | several | - | NODE_28_length_5511_cov_2_496151 | -
Zinc transport via ABC system | ATP [cytosol] + H2O [cytosol] + Zinc [extracellular space] → ADP [cytosol] + H+ [cytosol] + Phosphate [cytosol] + Zinc [cytosol] | several | 3.6.3.5 | NODE_239_length_1968_cov_2_274961 or NODE_393_length_1258_cov_3_871987 | -
Acetoin transport via ABC system | ATP [cytosol] + H2O [cytosol] + R Acetoin [extracellular space] → ADP [cytosol] + H+ [cytosol] + Phosphate [cytosol] + R Acetoin [cytosol] | several | - | NODE_51_length_4689_cov_3_190980 | -
Acetoin efflux  via ABC system | ATP [cytosol] + H2O [cytosol] + R Acetoin [cytosol] → ADP [cytosol] + H+ [cytosol] + Phosphate [cytosol] + R Acetoin [extracellular space] | several | - | NODE_51_length_4689_cov_3_190980 | -
Cobalt transport via ABC system | ATP [cytosol] + H2O [cytosol] + Co2+ [extracellular space] → ADP [cytosol] + Co2+ [cytosol] + H+ [cytosol] + Phosphate [cytosol] | several | - | NODE_217_length_2162_cov_3_114855 or NODE_520_length_524_cov_3_266525 | -
Cobalt (Co+2) transport via diffusion (extracellular to cytoplasm) | Co2+ [cytosol] ⇌ Co2+ [extracellular space] | several | - | NODE_417_length_1128_cov_2_904007 | -
Copper transport via ABC system | ATP [cytosol] + H2O [cytosol] + Cu2+ [extracellular space] → ADP [cytosol] + Cu2+ [cytosol] + H+ [cytosol] + Phosphate [cytosol] | several | 3.6.3.4 | NODE_430_length_1081_cov_3_209552 | -
Copper export via ATPase | ATP [cytosol] + Cu2+ [cytosol] + H2O [cytosol] → ADP [cytosol] + H+ [cytosol] + Phosphate [cytosol] + Cu2+ [extracellular space] | several | 3.6.3.4 | NODE_79_length_3977_cov_3_592300 | -
D-ribose transport via ABC system | ATP [cytosol] + H2O [cytosol] + D-Ribose [extracellular space] → ADP [cytosol] + H+ [cytosol] + Phosphate [cytosol] + D-Ribose [cytosol] | several | 3.6.3.17 | NODE_217_length_2162_cov_3_114855 or NODE_239_length_1968_cov_2_274961 | -
D ribose transport out via ABC system | ATP [cytosol] + H2O [cytosol] + D-Ribose [cytosol] → ADP [cytosol] + H+ [cytosol] + Phosphate [cytosol] + D-Ribose [extracellular space] | several | - | NODE_217_length_2162_cov_3_114855 | -

Genes: NODE_51_length_4689_cov_3_190980, NODE_393_length_1258_cov_3_871987, NODE_17_length_5907_cov_3_618592, NODE_209_length_2214_cov_2_807781, NODE_285_length_1710_cov_3_169789, NODE_402_length_1199_cov_3_045455, NODE_81_length_3946_cov_2_565921, NODE_217_length_2162_cov_3_114855, NODE_520_length_524_cov_3_266525, NODE_417_length_1128_cov_2_904007, NODE_430_length_1081_cov_3_209552, NODE_79_length_3977_cov_3_592300, NODE_218_length_2153_cov_3_126311, NODE_234_length_2014_cov_2_249107, NODE_29_length_5450_cov_2_201297, NODE_71_length_4124_cov_3_036373, NODE_19_length_5894_cov_2_939544, NODE_169_length_2546_cov_3_147330, NODE_222_length_2130_cov_2_417349, NODE_273_length_1786_cov_3_222415, NODE_61_length_4409_cov_1_989665, NODE_416_length_1134_cov_3_378128, NODE_239_length_1968_cov_2_274961, NODE_28_length_5511_cov_2_496151

Subsystem: Transport